thioredoxin pathway in an organism or community that the file does not name
Subsystem of GCA_000011065.1 (dienerlab/2026_strain_course), a genome-scale metabolic model of an organism or community that the file does not name. It holds 3 reactions and 1 gene.

- H+ + NADPH + trdox => NADP + trdrd in the cytosol. NADPH:oxidized-thioredoxin oxidoreductase (EC 1.8.1.9), encoded by AE015928_1_4450.
- NADPH + S-Glutathionyl-L-cysteine => GSH + NADP + L-Cysteine in the cytosol. L-cysteine,glutathione:NADP+ oxidoreductase (disulfide-forming) (EC 1.8.1.9), encoded by AE015928_1_4450.
- 2 H+ + 2 NADPH + Methylselenic acid => 2 H2O + 2 NADP + Methaneselenol in the cytosol. methaneselenol:NADP+ oxidoreductase (EC 1.8.1.9), encoded by AE015928_1_4450.